One subsystem of 717960.3 (emmamglass/Bacterial_Pathogens_GENRE_Database), a genome-scale metabolic model of Faecalitalea cylindroides T2-87: 4 reactions and 1 gene.
The model file names no subsystems; reactions are grouped by the subsystem or pathway that their identifiers have in BiGG, VMH, KEGG or MetaCyc, so a group may be only a fragment of its pathway.
Identifiers like aarg:Aargi30884_20240 are KEGG genes, often of other species, which seem to stand in for this genome's matching genes.

1. Glycochenodeoxycholate amidohydrolase, EC 3.5.1.24
   Glycochenodeoxycholate + H2O <=> Chenodiol + Glycine  (cytosol)
   Genes: aarg:Aargi30884_20240

2. Glycocholate amidohydrolase, EC 3.5.1.24
   Glycocholate + H2O <=> Cholate + Glycine  (cytosol)
   Genes: aarg:Aargi30884_20240

3. Taurocholate amidohydrolase, EC 3.5.1.24
   Taurocholate + H2O <=> Taurine + Cholate  (cytosol)
   Genes: aarg:Aargi30884_20240

4. chenodeoxycholoyltaurine amidohydrolase, EC 3.5.1.24, 3.5.1.74
   Taurochenodeoxycholate + H2O <=> Taurine + Chenodiol  (cytosol)
   Genes: aarg:Aargi30884_20240

Subsystem: Primary bile acid biosynthesis